# Metabolic pathways - Leptospira kobayashii (part 2 of 6)
KEGG pathway lkb01100
Organism: Leptospira kobayashii (Prokaryotes > Bacteria > Spirochaetota > Leptospira)
Genes are placed on KEGG's reference pathway by orthology. The organism may not use every step.

[Biotin biosynthesis, pimeloyl-ACP/CoA => biotin (module M00123, complete in this genome)]
Step 4: 7,8-Diaminononanoate <=> Dethiobiotin. ATP + 7,8-Diaminononanoate + CO2 <=> ADP + Orthophosphate + Dethiobiotin (R03182, EC 6.3.3.3). Catalysed by dethiobiotin synthetase: bioD (LPTSP3_g27290).
Step 5: Dethiobiotin <=> Biotin. Dethiobiotin + Sulfur donor + 2 S-Adenosyl-L-methionine + 2 e- + 2 H+ <=> Biotin + 2 L-Methionine + 2 5'-Deoxyadenosine (R01078, EC 2.8.1.6). Catalysed by biotin synthase: bioB (LPTSP3_g27270).

[Adenine ribonucleotide biosynthesis, IMP => ADP,ATP (module M00049, complete in this genome)]
Step 1: IMP <=> N6-(1,2-Dicarboxyethyl)-AMP. GTP + IMP + L-Aspartate <=> GDP + Orthophosphate + N6-(1,2-Dicarboxyethyl)-AMP (R01135, EC 6.3.4.4). Catalysed by adenylosuccinate synthase: purA (LPTSP3_g20200).
Step 2: N6-(1,2-Dicarboxyethyl)-AMP <=> AMP. N6-(1,2-Dicarboxyethyl)-AMP <=> Fumarate + AMP (R01083, EC 4.3.2.2). Catalysed by adenylosuccinate lyase: purB.
Step 3: AMP <=> ADP. ATP + AMP <=> 2 ADP (R00127, EC 2.7.4.3). Catalysed by adenylate kinase: adk (LPTSP3_g20300).
Step 4: ADP <=> ATP. ATP + NDP <=> ADP + Nucleoside triphosphate (R00331, EC 2.7.4.6). Catalysed by nucleoside-diphosphate kinase: ndk.

[Coenzyme A biosynthesis, pantothenate => CoA (module M00120, complete in this genome)]
Step 1: Pantothenate <=> D-4'-Phosphopantothenate. ATP + Pantothenate <=> ADP + D-4'-Phosphopantothenate (R03018, EC 2.7.1.33). Catalysed by type III pantothenate kinase: coaX (LPTSP3_g34190).
Step 2: D-4'-Phosphopantothenate <=> (R)-4'-Phosphopantothenoyl-L-cysteine. CTP + D-4'-Phosphopantothenate + L-Cysteine <=> CMP + Diphosphate + (R)-4'-Phosphopantothenoyl-L-cysteine (R04231, EC 6.3.2.5). Catalysed by phosphopantothenate---cysteine ligase (CTP): dfp (LPTSP3_g28470).
Step 3: (R)-4'-Phosphopantothenoyl-L-cysteine <=> Pantetheine 4'-phosphate. (R)-4'-Phosphopantothenoyl-L-cysteine <=> Pantetheine 4'-phosphate + CO2 (R03269, EC 4.1.1.36). Catalysed by phosphopantothenoylcysteine decarboxylase: LPTSP3_g28480.
Step 4: Pantetheine 4'-phosphate <=> Dephospho-CoA. ATP + Pantetheine 4'-phosphate <=> Diphosphate + Dephospho-CoA (R03035, EC 2.7.7.3). Catalysed by pantetheine-phosphate adenylyltransferase: coaD (LPTSP3_g00770).
Step 5: Dephospho-CoA <=> CoA. ATP + Dephospho-CoA <=> ADP + CoA (R00130, EC 2.7.1.24). Catalysed by dephospho-CoA kinase: coaE (LPTSP3_g14000).

[Isoleucine biosynthesis, pyruvate => 2-oxobutanoate (module M00535, complete in this genome)]
Step 1: Pyruvate <=> (R)-2-Methylmalate. Acetyl-CoA + Pyruvate + H2O <=> (R)-2-Methylmalate + CoA (R07399, EC 2.3.3.21). Catalysed by (R)-citramalate synthase: leuA_2 (LPTSP3_g12310).
Step 2: (R)-2-Methylmalate <=> 2-Methylmaleate. (R)-2-Methylmalate <=> 2-Methylmaleate + H2O (R03896, EC 4.2.1.35). Catalysed by 3-isopropylmalate/(R)-2-methylmalate dehydratase large subunit: leuC_1 (LPTSP3_g16240), leuC_2 (LPTSP3_g18920); 3-isopropylmalate/(R)-2-methylmalate dehydratase small subunit: leuD_1 (LPTSP3_g16230), leuD_2 (LPTSP3_g18910).
Step 3: 2-Methylmaleate <=> D-erythro-3-Methylmalate. 2-Methylmaleate + H2O <=> D-erythro-3-Methylmalate (R03898, EC 4.2.1.35). Catalysed by 3-isopropylmalate/(R)-2-methylmalate dehydratase large subunit: leuC_1, leuC_2; 3-isopropylmalate/(R)-2-methylmalate dehydratase small subunit: leuD_1, leuD_2.
Step 4: D-erythro-3-Methylmalate <=> 2-Oxobutanoate. 2-Oxobutanoate + CO2 + NADH + H+ <=> D-erythro-3-Methylmalate + NAD+ (R00994, EC 1.1.1.85). Catalysed by 3-isopropylmalate dehydrogenase: leuB (LPTSP3_g23780).

[Glycine cleavage system (module M00621, complete in this genome)]
Step 1: Glycine + Lipoylprotein <=> [Protein]-S8-aminomethyldihydrolipoyllysine + CO2 (R03425, EC 1.4.4.2). Catalysed by glycine cleavage system P protein (glycine dehydrogenase): gcvP (LPTSP3_g33290).
Step 2: [Protein]-S8-aminomethyldihydrolipoyllysine + Tetrahydrofolate <=> Dihydrolipoylprotein + 5,10-Methylenetetrahydrofolate + Ammonia (R04125, EC 2.1.2.10). Catalysed by glycine cleavage system T protein (aminomethyltransferase): gcvT (LPTSP3_g33270).
Step 3: Dihydrolipoylprotein <=> Lipoylprotein. Dihydrolipoylprotein + NAD+ <=> Lipoylprotein + NADH + H+ (R03815, EC 1.8.1.4). Catalysed by dihydrolipoyl dehydrogenase: lpd_1, lpd_2.
Step 4: From the substrate of step 2: Glycine + Tetrahydrofolate <=> Ammonia + 5,10-Methylenetetrahydrofolate. Glycine + Tetrahydrofolate + NAD+ <=> 5,10-Methylenetetrahydrofolate + Ammonia + CO2 + NADH + H+ (R01221, EC 1.4.1.27). Catalysed by glycine cleavage system P protein (glycine dehydrogenase): gcvP; dihydrolipoyl dehydrogenase: lpd_1, lpd_2; glycine cleavage system T protein (aminomethyltransferase): gcvT; glycine cleavage system H protein: gcvH (LPTSP3_g33280).

[Leucine biosynthesis, 2-oxoisovalerate => 2-oxoisocaproate (module M00432, complete in this genome)]
Step 1: 3-Methyl-2-oxobutanoic acid + Acetyl-CoA <=> alpha-Isopropylmalate. alpha-Isopropylmalate + CoA <=> Acetyl-CoA + 3-Methyl-2-oxobutanoic acid + H2O (R01213, EC 2.3.3.13). Catalysed by 2-isopropylmalate synthase: leuA_1 (LPTSP3_g10480), leuA_3 (LPTSP3_g16650).
Step 2: alpha-Isopropylmalate => (2R,3S)-3-Isopropylmalate. alpha-Isopropylmalate <=> 2-Isopropylmaleate + H2O (R03968, EC 4.2.1.33). Catalysed by 3-isopropylmalate/(R)-2-methylmalate dehydratase large subunit: leuC_1, leuC_2; 3-isopropylmalate/(R)-2-methylmalate dehydratase small subunit: leuD_1, leuD_2. Then: (2R,3S)-3-Isopropylmalate <=> 2-Isopropylmaleate + H2O (R04001, EC 4.2.1.33). Catalysed by 3-isopropylmalate/(R)-2-methylmalate dehydratase large subunit: leuC_1, leuC_2; 3-isopropylmalate/(R)-2-methylmalate dehydratase small subunit: leuD_1, leuD_2.
Step 3: (2R,3S)-3-Isopropylmalate <=> 4-Methyl-2-oxopentanoate. (2R,3S)-3-Isopropylmalate + NAD+ <=> (2S)-2-Isopropyl-3-oxosuccinate + NADH + H+ (R04426, EC 1.1.1.85). Catalysed by 3-isopropylmalate dehydrogenase: leuB. Then: 4-Methyl-2-oxopentanoate + CO2 <=> (2S)-2-Isopropyl-3-oxosuccinate (R01652). Non-enzymatic.

[dTDP-L-Rha biosynthesis, Glc-1P => dTDP-L-Rha (module M00793, complete in this genome)]
Step 1: D-Glucose 1-phosphate <=> dTDP-glucose. dTTP + D-Glucose 1-phosphate <=> Diphosphate + dTDP-glucose (R02328, EC 2.7.7.24). Catalysed by glucose-1-phosphate thymidylyltransferase: rfbA (LPTSP3_g21480), LPTSP3_g30430.
Step 2: dTDP-glucose <=> dTDP-4-oxo-6-deoxy-D-glucose. dTDP-glucose <=> dTDP-4-oxo-6-deoxy-D-glucose + H2O (R06513, EC 4.2.1.46). Catalysed by dTDP-glucose 4,6-dehydratase: LPTSP3_g20990, rfbB_1 (LPTSP3_g21440).
Step 3: dTDP-4-oxo-6-deoxy-D-glucose <=> dTDP-4-dehydro-beta-L-rhamnose (R06514, EC 5.1.3.13). Catalysed by dTDP-4-dehydrorhamnose 3,5-epimerase: LPTSP3_g21470.
Step 4: dTDP-4-dehydro-beta-L-rhamnose <=> dTDP-L-rhamnose. dTDP-L-rhamnose + NADP+ <=> dTDP-4-dehydro-beta-L-rhamnose + NADPH + H+ (R02777, EC 1.1.1.133). Catalysed by dTDP-4-dehydrorhamnose reductase: rfbD (LPTSP3_g21460).

[Glycogen biosynthesis, glucose-1P => glycogen/starch (module M00854, complete in this genome)]
Step 1: D-Glucose 1-phosphate <=> UDP-glucose. UTP + D-Glucose 1-phosphate <=> Diphosphate + UDP-glucose (R00289, EC 2.7.7.9). Catalysed by UTP--glucose-1-phosphate uridylyltransferase: galF (LPTSP3_g37380).
Step 2: UDP-glucose <=> Amylose. Reaction R00292. No gene is listed for this step.
Step 3: From the substrate of step 1: D-Glucose 1-phosphate <=> ADP-glucose. ATP + D-Glucose 1-phosphate <=> Diphosphate + ADP-glucose (R00948, EC 2.7.7.27). Catalysed by glucose-1-phosphate adenylyltransferase: glgC (LPTSP3_g20050).
Step 4: ADP-glucose <=> Amylose. ADP-glucose + Amylose <=> ADP + Amylose (R02421, EC 2.4.1.21). Catalysed by starch synthase: glgA (LPTSP3_g04710).
Step 5: Amylose <=> Starch (R02110, EC 2.4.1.18). Catalysed by 1,4-alpha-glucan branching enzyme: LPTSP3_g22950.

[Lipoic acid biosynthesis, plants and bacteria, octanoyl-ACP => dihydrolipoyl-E2/H (module M00881, complete in this genome)]
Step 1: Octanoyl-[acp] <=> [Lipoyl-carrier protein E2]-N6-octanoyl-L-lysine. Octanoyl-[acp] + Lipoyl-carrier protein E2 <=> [Lipoyl-carrier protein E2]-N6-octanoyl-L-lysine + Acyl-carrier protein (R12427, EC 2.3.1.181). Catalysed by lipoyl(octanoyl) transferase: LPTSP3_g23410.
Step 2: [Lipoyl-carrier protein E2]-N6-octanoyl-L-lysine <=> Enzyme N6-(dihydrolipoyl)lysine. [Lipoyl-carrier protein E2]-N6-octanoyl-L-lysine + [Fe-S] cluster scaffold protein carrying a [4Fe-4S]2+ cluster + 2 S-Adenosyl-L-methionine + 2 Reduced [2Fe-2S] ferredoxin + 8 H+ <=> Enzyme N6-(dihydrolipoyl)lysine + [Fe-S] cluster scaffold protein + 2 Hydrogen sulfide + 4 Fe2+ + 2 L-Methionine + 2 5'-Deoxyadenosine + 2 Oxidized [2Fe-2S] ferredoxin (R12423, EC 2.8.1.8). Catalysed by lipoyl synthase: lipA (LPTSP3_g14120), LPTSP3_g36900.
Step 3: From the substrate of step 1: Octanoyl-[acp] <=> [Glycine cleavage system H]-N6-octanoyl-L-lysine. Octanoyl-[acp] + Glycine cleavage system H <=> [Glycine cleavage system H]-N6-octanoyl-L-lysine + Acyl-carrier protein (R12428, EC 2.3.1.181). Catalysed by lipoyl(octanoyl) transferase: LPTSP3_g23410.
Step 4: [Glycine cleavage system H]-N6-octanoyl-L-lysine <=> Dihydrolipoylprotein. [Glycine cleavage system H]-N6-octanoyl-L-lysine + [Fe-S] cluster scaffold protein carrying a [4Fe-4S]2+ cluster + 2 S-Adenosyl-L-methionine + 2 Reduced [2Fe-2S] ferredoxin + 8 H+ <=> Dihydrolipoylprotein + [Fe-S] cluster scaffold protein + 2 Hydrogen sulfide + 4 Fe2+ + 2 L-Methionine + 2 5'-Deoxyadenosine + 2 Oxidized [2Fe-2S] ferredoxin (R12424, EC 2.8.1.8). Catalysed by lipoyl synthase: lipA, LPTSP3_g36900.

[Thiamine salvage pathway, HMP/HET => TMP (module M00899, complete in this genome)]
Step 1: 5-(2-Hydroxyethyl)-4-methylthiazole <=> 4-Methyl-5-(2-phosphooxyethyl)thiazole. ATP + 5-(2-Hydroxyethyl)-4-methylthiazole <=> ADP + 4-Methyl-5-(2-phosphooxyethyl)thiazole (R04448, EC 2.7.1.50). Catalysed by hydroxyethylthiazole kinase: thiM (LPTSP3_g29090).
Step 2: New starting compound: 4-Amino-5-hydroxymethyl-2-methylpyrimidine <=> 4-Amino-2-methyl-5-(phosphooxymethyl)pyrimidine. ATP + 4-Amino-5-hydroxymethyl-2-methylpyrimidine <=> ADP + 4-Amino-2-methyl-5-(phosphooxymethyl)pyrimidine (R03471, EC 2.7.1.49). Catalysed by hydroxymethylpyrimidine/phosphomethylpyrimidine kinase: thiD (LPTSP3_g29890).
Step 3: 4-Amino-2-methyl-5-(phosphooxymethyl)pyrimidine <=> 4-Amino-5-hydroxymethyl-2-methylpyrimidine diphosphate. ATP + 4-Amino-2-methyl-5-(phosphooxymethyl)pyrimidine <=> ADP + 4-Amino-5-hydroxymethyl-2-methylpyrimidine diphosphate (R04509, EC 2.7.4.7). Catalysed by hydroxymethylpyrimidine/phosphomethylpyrimidine kinase: thiD.
Step 4: 4-Amino-5-hydroxymethyl-2-methylpyrimidine diphosphate + 4-Methyl-5-(2-phosphooxyethyl)thiazole <=> Thiamin monophosphate. 4-Amino-5-hydroxymethyl-2-methylpyrimidine diphosphate + 4-Methyl-5-(2-phosphooxyethyl)thiazole <=> Diphosphate + Thiamin monophosphate (R03223, EC 2.5.1.3). Catalysed by thiamine-phosphate pyrophosphorylase: thiE (LPTSP3_g29100).

[Serine biosynthesis, glycerate-3P => serine (module M00020, complete in this genome)]
Step 1: 3-Phospho-D-glycerate <=> 3-Phosphonooxypyruvate. 3-Phospho-D-glycerate + NAD+ <=> 3-Phosphonooxypyruvate + NADH + H+ (R01513, EC 1.1.1.95). Catalysed by D-3-phosphoglycerate dehydrogenase / 2-oxoglutarate reductase: serA_1 (LPTSP3_g19770), serA_2 (LPTSP3_g20840).
Step 2: 3-Phosphonooxypyruvate <=> O-Phospho-L-serine. O-Phospho-L-serine + 2-Oxoglutarate <=> 3-Phosphonooxypyruvate + L-Glutamate (R04173, EC 2.6.1.52). Catalysed by phosphoserine aminotransferase: serC (LPTSP3_g24300).
Step 3: O-Phospho-L-serine <=> L-Serine. O-Phospho-L-serine + H2O <=> L-Serine + Orthophosphate (R00582, EC 3.1.3.3). Catalysed by phosphoserine phosphatase: serB (LPTSP3_g27230).

[Proline biosynthesis, glutamate => proline (module M00015, complete in this genome)]
Step 1: L-Glutamate <=> L-Glutamyl 5-phosphate. ATP + L-Glutamate <=> ADP + L-Glutamyl 5-phosphate (R00239, EC 2.7.2.11). Catalysed by glutamate 5-kinase: proB (LPTSP3_g17360).
Step 2: L-Glutamyl 5-phosphate <=> L-Glutamate 5-semialdehyde. L-Glutamate 5-semialdehyde + Orthophosphate + NADP+ <=> L-Glutamyl 5-phosphate + NADPH + H+ (R03313, EC 1.2.1.41). Catalysed by glutamate-5-semialdehyde dehydrogenase: proA (LPTSP3_g17350).
Step 3: L-Glutamate 5-semialdehyde <=> (S)-1-Pyrroline-5-carboxylate. L-Glutamate 5-semialdehyde <=> (S)-1-Pyrroline-5-carboxylate + H2O (R03314). Non-enzymatic.
Step 4: (S)-1-Pyrroline-5-carboxylate <=> L-Proline. L-Proline + NADP+ <=> (S)-1-Pyrroline-5-carboxylate + NADPH + H+ (R01251, EC 1.5.1.2). Catalysed by pyrroline-5-carboxylate reductase: proC (LPTSP3_g12780).

[Phosphatidylethanolamine (PE) biosynthesis, PA => PS => PE (module M00093, complete in this genome)]
Step 1: Phosphatidate <=> CDP-diacylglycerol. CTP + Phosphatidate <=> Diphosphate + CDP-diacylglycerol (R01799, EC 2.7.7.41). Catalysed by phosphatidate cytidylyltransferase: cdsA (LPTSP3_g07890).
Step 2: CDP-diacylglycerol <=> Phosphatidylserine. CDP-diacylglycerol + L-Serine <=> CMP + Phosphatidylserine (R01800, EC 2.7.8.8). Catalysed by CDP-diacylglycerol---serine O-phosphatidyltransferase: pssA (LPTSP3_g12630).
Step 3: Phosphatidylserine <=> Phosphatidylethanolamine. Phosphatidylserine <=> Phosphatidylethanolamine + CO2 (R02055, EC 4.1.1.65). Catalysed by phosphatidylserine decarboxylase: alsT (LPTSP3_g08600).

[Arginine biosynthesis, ornithine => arginine (module M00844, complete in this genome)]
Step 1: Carbamoyl phosphate + L-Ornithine <=> L-Citrulline. Carbamoyl phosphate + L-Ornithine <=> Orthophosphate + L-Citrulline (R01398, EC 2.1.3.3). Catalysed by ornithine carbamoyltransferase: argF (LPTSP3_g25180).
Step 2: L-Citrulline + L-Aspartate <=> N-(L-Arginino)succinate. ATP + L-Citrulline + L-Aspartate <=> AMP + Diphosphate + N-(L-Arginino)succinate (R01954, EC 6.3.4.5). Catalysed by argininosuccinate synthase: argG (LPTSP3_g00780).
Step 3: N-(L-Arginino)succinate <=> L-Arginine + Fumarate. N-(L-Arginino)succinate <=> Fumarate + L-Arginine (R01086, EC 4.3.2.1). Catalysed by argininosuccinate lyase: argH (LPTSP3_g19130).

[GDP-Man biosynthesis, Fru-6P => GDP-Man (module M01000, complete in this genome)]
Step 1: D-Fructose 6-phosphate <=> D-Mannose 6-phosphate. D-Mannose 6-phosphate <=> D-Fructose 6-phosphate (R00772, EC 5.3.1.8). Catalysed by mannose-6-phosphate isomerase: manA (LPTSP3_g03360).
Step 2: D-Mannose 6-phosphate <=> D-Mannose 1-phosphate (R01818, EC 5.4.2.8). Catalysed by phosphomannomutase: manB_2 (LPTSP3_g30450).
Step 3: D-Mannose 1-phosphate <=> GDP-mannose. GTP + D-Mannose 1-phosphate <=> Diphosphate + GDP-mannose (R00885, EC 2.7.7.13). Catalysed by mannose-1-phosphate guanylyltransferase: manC (LPTSP3_g30750).

[GDP-D-Rha biosynthesis, GDP-Man => GDP-D-Rha (module M01018, complete in this genome)]
Step 1: GDP-mannose <=> GDP-4-dehydro-6-deoxy-D-mannose. GDP-mannose <=> GDP-4-dehydro-6-deoxy-D-mannose + H2O (R00888, EC 4.2.1.47). Catalysed by GDPmannose 4,6-dehydratase: gmd (LPTSP3_g01320).
Step 2: GDP-4-dehydro-6-deoxy-D-mannose <=> GDP-6-deoxy-D-mannose. GDP-6-deoxy-D-mannose + NAD+ <=> GDP-4-dehydro-6-deoxy-D-mannose + NADH + H+ (R03397, EC 1.1.1.281). Catalysed by GDP-4-dehydro-6-deoxy-D-mannose reductase: rfbB_2 (LPTSP3_g34060). Alternatively: GDP-6-deoxy-D-mannose + NADP+ <=> GDP-4-dehydro-6-deoxy-D-mannose + NADPH + H+ (R03399, EC 1.1.1.281). Catalysed by GDP-4-dehydro-6-deoxy-D-mannose reductase: rfbB_2.

[Cysteine biosynthesis, serine => cysteine (module M00021, complete in this genome)]
Step 1: L-Serine <=> O-Acetyl-L-serine. L-Serine + Acetyl-CoA <=> O-Acetyl-L-serine + CoA (R00586, EC 2.3.1.30). Catalysed by serine O-acetyltransferase: cysE (LPTSP3_g00330), LPTSP3_g28550.
Step 2: O-Acetyl-L-serine + Hydrogen sulfide <=> L-Cysteine. O-Acetyl-L-serine + Hydrogen sulfide <=> L-Cysteine + Acetate (R00897, EC 2.5.1.47). Catalysed by cysteine synthase: cysM (LPTSP3_g03290), cysK_1 (LPTSP3_g11170), cysK_2 (LPTSP3_g18890).

[beta-Oxidation (module M00087, partly present)]
Step 1: Palmitoyl-CoA <=> trans-Hexadec-2-enoyl-CoA. Palmitoyl-CoA + FAD <=> trans-Hexadec-2-enoyl-CoA + FADH2 (R01279, EC 1.3.8.7). Catalysed by acyl-CoA dehydrogenase: caiA_1 (LPTSP3_g00490), LPTSP3_g21700, caiA_6 (LPTSP3_g23590), caiA_9 (LPTSP3_g34710).
Step 2: trans-Hexadec-2-enoyl-CoA <=> (S)-3-Hydroxyhexadecanoyl-CoA. Reaction R04738. No gene is listed for this step.
Step 3: (S)-3-Hydroxyhexadecanoyl-CoA <=> 3-Oxopalmitoyl-CoA. Reaction R04737. No gene is listed for this step.
Step 4: 3-Oxopalmitoyl-CoA <=> Tetradecanoyl-CoA + Acetyl-CoA. Tetradecanoyl-CoA + Acetyl-CoA <=> CoA + 3-Oxopalmitoyl-CoA (R03991, EC 2.3.1.16). Catalysed by acetyl-CoA acyltransferase: LPTSP3_g17230, LPTSP3_g30500.
Step 5: Tetradecanoyl-CoA <=> trans-Tetradec-2-enoyl-CoA. Tetradecanoyl-CoA + FAD <=> trans-Tetradec-2-enoyl-CoA + FADH2 (R03990, EC 1.3.8.7). Catalysed by acyl-CoA dehydrogenase: caiA_1, LPTSP3_g21700, caiA_6, caiA_9.
Step 6: trans-Tetradec-2-enoyl-CoA <=> (S)-3-Hydroxytetradecanoyl-CoA. Reaction R04740. No gene is listed for this step.
Step 7: (S)-3-Hydroxytetradecanoyl-CoA <=> 3-Oxotetradecanoyl-CoA. Reaction R04739. No gene is listed for this step.
Step 8: 3-Oxotetradecanoyl-CoA <=> Lauroyl-CoA + Acetyl-CoA. Lauroyl-CoA + Acetyl-CoA <=> CoA + 3-Oxotetradecanoyl-CoA (R03858, EC 2.3.1.16). Catalysed by acetyl-CoA acyltransferase: LPTSP3_g17230, LPTSP3_g30500.
Step 9: Lauroyl-CoA <=> 2-trans-Dodecenoyl-CoA. Lauroyl-CoA + FAD <=> 2-trans-Dodecenoyl-CoA + FADH2 (R03857, EC 1.3.8.7). Catalysed by acyl-CoA dehydrogenase: caiA_1, LPTSP3_g21700, caiA_6, caiA_9.
Step 10: 2-trans-Dodecenoyl-CoA <=> (S)-3-Hydroxydodecanoyl-CoA. Reaction R04170. No gene is listed for this step.
Step 11: (S)-3-Hydroxydodecanoyl-CoA <=> 3-Oxododecanoyl-CoA. Reaction R04741. No gene is listed for this step.
Step 12: 3-Oxododecanoyl-CoA <=> Decanoyl-CoA + Acetyl-CoA. Decanoyl-CoA + Acetyl-CoA <=> CoA + 3-Oxododecanoyl-CoA (R04742, EC 2.3.1.16). Catalysed by acetyl-CoA acyltransferase: LPTSP3_g17230, LPTSP3_g30500.
Step 13: Decanoyl-CoA <=> trans-Dec-2-enoyl-CoA. Decanoyl-CoA + FAD <=> trans-Dec-2-enoyl-CoA + FADH2 (R04754, EC 1.3.8.7). Catalysed by acyl-CoA dehydrogenase: caiA_1, LPTSP3_g21700, caiA_6, caiA_9.
Step 14: trans-Dec-2-enoyl-CoA <=> (S)-Hydroxydecanoyl-CoA. Reaction R04744. No gene is listed for this step.
Step 15: (S)-Hydroxydecanoyl-CoA <=> 3-Oxodecanoyl-CoA. Reaction R04743. No gene is listed for this step.
Step 16: 3-Oxodecanoyl-CoA <=> Octanoyl-CoA + Acetyl-CoA. Octanoyl-CoA + Acetyl-CoA <=> CoA + 3-Oxodecanoyl-CoA (R03778, EC 2.3.1.16). Catalysed by acetyl-CoA acyltransferase: LPTSP3_g17230, LPTSP3_g30500.
Step 17: Octanoyl-CoA <=> trans-Oct-2-enoyl-CoA. Octanoyl-CoA + FAD <=> trans-Oct-2-enoyl-CoA + FADH2 (R03777, EC 1.3.8.7). Catalysed by acyl-CoA dehydrogenase: caiA_1, LPTSP3_g21700, caiA_6, caiA_9.
Step 18: trans-Oct-2-enoyl-CoA <=> (S)-3-Hydroxyoctanoyl-CoA. Reaction R04746. No gene is listed for this step.
Step 19: (S)-3-Hydroxyoctanoyl-CoA <=> 3-Oxooctanoyl-CoA. Reaction R04745. No gene is listed for this step.
Step 20: 3-Oxooctanoyl-CoA <=> Hexanoyl-CoA + Acetyl-CoA. Hexanoyl-CoA + Acetyl-CoA <=> CoA + 3-Oxooctanoyl-CoA (R04747, EC 2.3.1.16). Catalysed by acetyl-CoA acyltransferase: LPTSP3_g17230, LPTSP3_g30500.
Step 21: Hexanoyl-CoA <=> trans-Hex-2-enoyl-CoA. Hexanoyl-CoA + FAD <=> trans-Hex-2-enoyl-CoA + FADH2 (R04751, EC 1.3.8.7). Catalysed by acyl-CoA dehydrogenase: caiA_1, LPTSP3_g21700, caiA_6, caiA_9.
Step 22: trans-Hex-2-enoyl-CoA <=> (S)-Hydroxyhexanoyl-CoA. Reaction R04749. No gene is listed for this step.
Step 23: (S)-Hydroxyhexanoyl-CoA <=> 3-Oxohexanoyl-CoA. Reaction R04748. No gene is listed for this step.
Step 24: 3-Oxohexanoyl-CoA <=> Butanoyl-CoA + Acetyl-CoA. Acetyl-CoA + Butanoyl-CoA <=> CoA + 3-Oxohexanoyl-CoA (R01177, EC 2.3.1.16, 2.3.1.9). Catalysed by acetyl-CoA C-acetyltransferase: paaJ_1 (LPTSP3_g28680), LPTSP3_g29590, paaJ_4 (LPTSP3_g35310); acetyl-CoA acyltransferase: LPTSP3_g17230, LPTSP3_g30500.
Step 25: Butanoyl-CoA <=> Crotonoyl-CoA. Butanoyl-CoA + FAD <=> FADH2 + Crotonoyl-CoA (R01175, EC 1.3.8.7). Catalysed by acyl-CoA dehydrogenase: caiA_1, LPTSP3_g21700, caiA_6, caiA_9.
Step 26: Crotonoyl-CoA <=> (S)-3-Hydroxybutanoyl-CoA. (S)-3-Hydroxybutanoyl-CoA <=> Crotonoyl-CoA + H2O (R03026, EC 4.2.1.150). Catalysed by short-chain-enoyl-CoA hydratase: LPTSP3_g26230.
Step 27: (S)-3-Hydroxybutanoyl-CoA <=> Acetoacetyl-CoA. Reaction R01975. No gene is listed for this step.
Step 28: Acetoacetyl-CoA <=> Acetyl-CoA. 2 Acetyl-CoA <=> CoA + Acetoacetyl-CoA (R00238, EC 2.3.1.16, 2.3.1.9). Catalysed by acetyl-CoA C-acetyltransferase: paaJ_1, LPTSP3_g29590, paaJ_4; acetyl-CoA acyltransferase: LPTSP3_g17230, LPTSP3_g30500.

[Histidine biosynthesis, PRPP => histidine (module M00026, partly present)]
Step 1: 5-Phospho-alpha-D-ribose 1-diphosphate <=> 1-(5-Phospho-D-ribosyl)-ATP. 1-(5-Phospho-D-ribosyl)-ATP + Diphosphate <=> ATP + 5-Phospho-alpha-D-ribose 1-diphosphate (R01071, EC 2.4.2.17). Catalysed by ATP phosphoribosyltransferase: hisG (LPTSP3_g08190); ATP phosphoribosyltransferase regulatory subunit: hisZ (LPTSP3_g20210).
Step 2: 1-(5-Phospho-D-ribosyl)-ATP <=> Phosphoribosyl-AMP. 1-(5-Phospho-D-ribosyl)-ATP + H2O <=> Phosphoribosyl-AMP + Diphosphate (R04035, EC 3.6.1.31). Catalysed by phosphoribosyl-ATP pyrophosphohydrolase: hisE (LPTSP3_g26100).
Step 3: Phosphoribosyl-AMP <=> 5-(5-Phospho-D-ribosylaminoformimino)-1-(5-phosphoribosyl)-imidazole-4-carboxamide. Phosphoribosyl-AMP + H2O <=> 5-(5-Phospho-D-ribosylaminoformimino)-1-(5-phosphoribosyl)-imidazole-4-carboxamide (R04037, EC 3.5.4.19). Catalysed by phosphoribosyl-AMP cyclohydrolase: LPTSP3_g34510.
Step 4: 5-(5-Phospho-D-ribosylaminoformimino)-1-(5-phosphoribosyl)-imidazole-4-carboxamide <=> N-(5'-Phospho-D-1'-ribulosylformimino)-5-amino-1-(5''-phospho-D-ribosyl)-4-imidazolecarboxamide (R04640, EC 5.3.1.16). Catalysed by phosphoribosylformimino-5-aminoimidazole carboxamide ribotide isomerase: hisA (LPTSP3_g26750).
Step 5: N-(5'-Phospho-D-1'-ribulosylformimino)-5-amino-1-(5''-phospho-D-ribosyl)-4-imidazolecarboxamide <=> D-erythro-1-(Imidazol-4-yl)glycerol 3-phosphate. N-(5'-Phospho-D-1'-ribulosylformimino)-5-amino-1-(5''-phospho-D-ribosyl)-4-imidazolecarboxamide + L-Glutamine <=> D-erythro-1-(Imidazol-4-yl)glycerol 3-phosphate + 1-(5'-Phosphoribosyl)-5-amino-4-imidazolecarboxamide + L-Glutamate (R04558, EC 4.3.2.10). Catalysed by imidazole glycerol-phosphate synthase subunit HisF: hisF (LPTSP3_g17890); imidazole glycerol-phosphate synthase subunit HisH: hisH (LPTSP3_g26760).
Step 6: D-erythro-1-(Imidazol-4-yl)glycerol 3-phosphate <=> 3-(Imidazol-4-yl)-2-oxopropyl phosphate. D-erythro-1-(Imidazol-4-yl)glycerol 3-phosphate <=> 3-(Imidazol-4-yl)-2-oxopropyl phosphate + H2O (R03457, EC 4.2.1.19). Catalysed by imidazoleglycerol-phosphate dehydratase: hisB (LPTSP3_g26770).
Step 7: 3-(Imidazol-4-yl)-2-oxopropyl phosphate <=> L-Histidinol phosphate. L-Histidinol phosphate + 2-Oxoglutarate <=> 3-(Imidazol-4-yl)-2-oxopropyl phosphate + L-Glutamate (R03243, EC 2.6.1.9). Catalysed by histidinol-phosphate aminotransferase: hisC (LPTSP3_g16640).
Step 8: L-Histidinol phosphate <=> L-Histidinol. Reaction R03013. No gene is listed for this step.
Step 9: L-Histidinol <=> L-Histidinal. L-Histidinol + NAD+ <=> L-Histidinal + NADH + H+ (R03012, EC 1.1.1.23). Catalysed by histidinol dehydrogenase: hisD (LPTSP3_g16890).
Step 10: L-Histidinal <=> L-Histidine. L-Histidinal + H2O + NAD+ <=> L-Histidine + NADH + H+ (R01163, EC 1.1.1.23). Catalysed by histidinol dehydrogenase: hisD.

[Methionine salvage pathway (module M00034, partly present)]
Step 1: L-Methionine <=> S-Adenosyl-L-methionine. Orthophosphate + Diphosphate + S-Adenosyl-L-methionine <=> ATP + L-Methionine + H2O (R00177, EC 2.5.1.6). Catalysed by S-adenosylmethionine synthetase: metK (LPTSP3_g05010).
Step 2: S-Adenosyl-L-methionine <=> S-Adenosylmethioninamine. S-Adenosyl-L-methionine + H+ <=> S-Adenosylmethioninamine + CO2 (R00178, EC 4.1.1.50). Catalysed by S-adenosylmethionine decarboxylase: speD_1 (LPTSP3_g37610).
Step 3: S-Adenosylmethioninamine <=> 5'-Methylthioadenosine. S-Adenosylmethioninamine + Putrescine <=> 5'-Methylthioadenosine + Spermidine (R01920, EC 2.5.1.16). Catalysed by spermidine synthase: speE2 (LPTSP3_g37680).
Step 4: 5'-Methylthioadenosine <=> 5-Methylthio-D-ribose. 5'-Methylthioadenosine + H2O <=> Adenine + 5-Methylthio-D-ribose (R01401, EC 3.2.2.9). Catalysed by adenosylhomocysteine nucleosidase: LPTSP3_g02900.
Step 5: 5-Methylthio-D-ribose <=> S-Methyl-5-thio-D-ribose 1-phosphate. Reaction R04143. No gene is listed for this step.
- Alternative to steps 4-5: 5'-Methylthioadenosine <=> S-Methyl-5-thio-D-ribose 1-phosphate. 5'-Methylthioadenosine + Orthophosphate <=> Adenine + S-Methyl-5-thio-D-ribose 1-phosphate (R01402, EC 2.4.2.28). Catalysed by 5'-methylthioadenosine phosphorylase: mtnP (LPTSP3_g00630); purine-nucleoside/S-methyl-5'-thioadenosine phosphorylase / adenosine deaminase: LPTSP3_g23800.
Step 6: S-Methyl-5-thio-D-ribose 1-phosphate <=> S-Methyl-5-thio-D-ribulose 1-phosphate (R04420, EC 5.3.1.23). Catalysed by methylthioribose-1-phosphate isomerase: mtnA (LPTSP3_g05340).
Step 7: S-Methyl-5-thio-D-ribulose 1-phosphate <=> 2,3-Diketo-5-methylthiopentyl-1-phosphate. S-Methyl-5-thio-D-ribulose 1-phosphate <=> 2,3-Diketo-5-methylthiopentyl-1-phosphate + H2O (R07392, EC 4.2.1.109). Catalysed by methylthioribulose-1-phosphate dehydratase: mtnB (LPTSP3_g38550).
Step 8: 2,3-Diketo-5-methylthiopentyl-1-phosphate <=> 2-Hydroxy-3-keto-5-methylthiopentenyl-1-phosphate. Reaction R07393. No gene is listed for this step.
Step 9: 2-Hydroxy-3-keto-5-methylthiopentenyl-1-phosphate <=> 1,2-Dihydroxy-5-(methylthio)pent-1-en-3-one. Reaction R07394. No gene is listed for this step.
- Alternative to steps 8-9: 2,3-Diketo-5-methylthiopentyl-1-phosphate <=> 1,2-Dihydroxy-5-(methylthio)pent-1-en-3-one. 2,3-Diketo-5-methylthiopentyl-1-phosphate + H2O <=> 1,2-Dihydroxy-5-(methylthio)pent-1-en-3-one + Orthophosphate (R07395, EC 3.1.3.77). Catalysed by enolase-phosphatase E1: mtnC (LPTSP3_g05090).
Step 10: 1,2-Dihydroxy-5-(methylthio)pent-1-en-3-one <=> 4-Methylthio-2-oxobutanoic acid. 1,2-Dihydroxy-5-(methylthio)pent-1-en-3-one + Oxygen <=> 4-Methylthio-2-oxobutanoic acid + Formate (R07364, EC 1.13.11.54). Catalysed by 1,2-dihydroxy-3-keto-5-methylthiopentene dioxygenase: mtnD (LPTSP3_g12500).
Step 11: 4-Methylthio-2-oxobutanoic acid => L-Methionine. Reaction R07396 or R12507. No gene is listed for this step.

[KDO2-lipid A biosynthesis, Raetz pathway, LpxL-LpxM type (module M00060, partly present)]
Step 1: UDP-N-acetyl-alpha-D-glucosamine <=> UDP-3-O-(3-hydroxytetradecanoyl)-N-acetylglucosamine. (3R)-3-Hydroxytetradecanoyl-[acyl-carrier protein] + UDP-N-acetyl-alpha-D-glucosamine <=> Acyl-carrier protein + UDP-3-O-(3-hydroxytetradecanoyl)-N-acetylglucosamine (R04567, EC 2.3.1.129). Catalysed by UDP-N-acetylglucosamine acyltransferase: lpxA (LPTSP3_g32590).
Step 2: UDP-3-O-(3-hydroxytetradecanoyl)-N-acetylglucosamine <=> UDP-3-O-(3-hydroxytetradecanoyl)-D-glucosamine. UDP-3-O-(3-hydroxytetradecanoyl)-N-acetylglucosamine + H2O <=> UDP-3-O-(3-hydroxytetradecanoyl)-D-glucosamine + Acetate (R04587, EC 3.5.1.108). Catalysed by UDP-3-O-[3-hydroxymyristoyl] N-acetylglucosamine deacetylase: lpxC (LPTSP3_g16430).
Step 3: UDP-3-O-(3-hydroxytetradecanoyl)-D-glucosamine <=> UDP-2,3-bis(3-hydroxytetradecanoyl)glucosamine. UDP-3-O-(3-hydroxytetradecanoyl)-D-glucosamine + (3R)-3-Hydroxytetradecanoyl-[acyl-carrier protein] <=> UDP-2,3-bis(3-hydroxytetradecanoyl)glucosamine + Acyl-carrier protein (R04550, EC 2.3.1.191). Catalysed by UDP-3-O-[3-hydroxymyristoyl] glucosamine N-acyltransferase: lpxD_1 (LPTSP3_g06450), lpxD_2 (LPTSP3_g08560).
Step 4: UDP-2,3-bis(3-hydroxytetradecanoyl)glucosamine <=> Lipid X. UDP-2,3-bis(3-hydroxytetradecanoyl)glucosamine + H2O <=> UMP + Lipid X (R04549, EC 3.6.1.54). Catalysed by UDP-2,3-diacylglucosamine hydrolase: LPTSP3_g21860.
Step 5: UDP-2,3-bis(3-hydroxytetradecanoyl)glucosamine + Lipid X <=> Lipid A disaccharide. UDP-2,3-bis(3-hydroxytetradecanoyl)glucosamine + Lipid X <=> UDP + Lipid A disaccharide (R04606, EC 2.4.1.182). Catalysed by lipid-A-disaccharide synthase: lpxB (LPTSP3_g21870).
Step 6: Lipid A disaccharide <=> 2,3,2'3'-Tetrakis(3-hydroxytetradecanoyl)-D-glucosaminyl-1,6-beta-D-glucosamine 1,4'-bisphosphate. ATP + Lipid A disaccharide <=> ADP + 2,3,2'3'-Tetrakis(3-hydroxytetradecanoyl)-D-glucosaminyl-1,6-beta-D-glucosamine 1,4'-bisphosphate (R04657, EC 2.7.1.130). Catalysed by tetraacyldisaccharide 4'-kinase: lpxK (LPTSP3_g26090).
Step 7: 2,3,2'3'-Tetrakis(3-hydroxytetradecanoyl)-D-glucosaminyl-1,6-beta-D-glucosamine 1,4'-bisphosphate <=> 3-Deoxy-D-manno-octulosonyl-lipid IV(A). 2,3,2'3'-Tetrakis(3-hydroxytetradecanoyl)-D-glucosaminyl-1,6-beta-D-glucosamine 1,4'-bisphosphate + CMP-3-deoxy-D-manno-octulosonate <=> 3-Deoxy-D-manno-octulosonyl-lipid IV(A) + CMP (R04658, EC 2.4.99.12). Catalysed by 3-deoxy-D-manno-octulosonic-acid transferase: kdtA (LPTSP3_g12740).
Step 8: 3-Deoxy-D-manno-octulosonyl-lipid IV(A) <=> KDO2-lipid IVA. 3-Deoxy-D-manno-octulosonyl-lipid IV(A) + CMP-3-deoxy-D-manno-octulosonate <=> KDO2-lipid IVA + CMP (R05074, EC 2.4.99.13). Catalysed by 3-deoxy-D-manno-octulosonic-acid transferase: kdtA.
Step 9: KDO2-lipid IVA <=> Lauroyl-KDO2-lipid IV(A). Dodecanoyl-[acyl-carrier protein] + KDO2-lipid IVA <=> Lauroyl-KDO2-lipid IV(A) + Acyl-carrier protein (R05146, EC 2.3.1.241). Catalysed by Kdo2-lipid IVA lauroyltransferase/acyltransferase: htrB (LPTSP3_g33810).
Step 10: Lauroyl-KDO2-lipid IV(A) <=> KDO2-lipid A. Reaction R05075. No gene is listed for this step.
